Transport in Gardnerella vaginalis 409 05
Subsystem of EMBL GEMs Gardnerella vaginalis 409 05, a genome-scale metabolic model of Gardnerella vaginalis 409 05. It holds 59 reactions and 28 genes.
The model file names no subsystems; reactions are grouped by the subsystem or pathway that their identifiers have in BiGG, VMH, KEGG or MetaCyc, so a group may be only a fragment of its pathway.

1. 4 aminobenzoate extracellular to cytosol (ABZtex)
   4-Aminobenzoate [extracellular space] <-> 4-Aminobenzoate [cytosol]

2. L-arabinose transport via ABC system (ARBabc), EC 3.6.3.17
   ATP [cytosol] + H2O [cytosol] + L-Arabinose [extracellular space] -> ADP [cytosol] + L-Arabinose [cytosol] + H+ [cytosol] + Phosphate [cytosol]
   Genes: WP_041160604.1

3. L-arabinose transport via proton symport (ARBt2r)
   L-Arabinose [extracellular space] + H+ [extracellular space] <-> L-Arabinose [cytosol] + H+ [cytosol]

4. Calcium efflux  via ABC system (CA2abc1), EC 3.6.3, 3.6.3.8
   ATP [cytosol] + Calcium [cytosol] + H2O [cytosol] -> ADP [cytosol] + H+ [cytosol] + Phosphate [cytosol] + Calcium [extracellular space]
   Genes: WP_012914563.1

5. Cadmium transport out via ABC system (CD2abc1), EC 3.6.3.46
   ATP [cytosol] + Cadmium [cytosol] + H2O [cytosol] -> ADP [cytosol] + H+ [cytosol] + Phosphate [cytosol] + Cadmium [extracellular space]
   Genes: WP_012913680.1

6. Cadminum transport out via antiport (CD2t4)
   Cadmium [cytosol] + H+ [extracellular space] + Potassium [extracellular space] -> H+ [cytosol] + Potassium [cytosol] + Cadmium [extracellular space]
   Genes: WP_012914097.1

7. CMP transport inout via proton symport (CMPt6)
   CMP [extracellular space] + H+ [extracellular space] <-> CMP [cytosol] + H+ [cytosol]

8. Cobalt transport via ABC system (COabc)
   ATP [cytosol] + H2O [cytosol] + Co2+ [extracellular space] -> ADP [cytosol] + Co2+ [cytosol] + H+ [cytosol] + Phosphate [cytosol]
   Genes: WP_012914059.1 and WP_012914060.1 and WP_041160522.1

9. COAt
   Coenzyme A [extracellular space] <-> Coenzyme A [cytosol]

10. Cytosine transport in via proton symport (CSNt2)
   Cytosine [extracellular space] + H+ [extracellular space] -> Cytosine [cytosol] + H+ [cytosol]
   Genes: WP_012913837.1

11. L cystine transport via ABC system (CYSTabc)
   ATP [cytosol] + H2O [cytosol] + L-Cystathionine [extracellular space] -> ADP [cytosol] + L-Cystathionine [cytosol] + H+ [cytosol] + Phosphate [cytosol]

12. D-alanine transport via proton symport (DALAt2r)
   D-Alanine [extracellular space] + H+ [extracellular space] <-> D-Alanine [cytosol] + H+ [cytosol]
   Genes: WP_004109983.1

13. Dodecanoate transport via proton symport (DDCAt2pp)
   Dodecanoate (n-C12:0) [periplasm] + H+ [periplasm] -> Dodecanoate (n-C12:0) [cytosol] + H+ [cytosol]

14. Dextrin transport in via proton symport (DEXTRINt2)
   H+ [extracellular space] + Dextrin [extracellular space] -> H+ [cytosol] + Dextrin [cytosol]

15. Dipeptide transport via ABC system  cgly (DIPEPabc15)
   ATP [cytosol] + H2O [cytosol] + Cys-Gly [extracellular space] -> ADP [cytosol] + Cys-Gly [cytosol] + H+ [cytosol] + Phosphate [cytosol]

16. D-serine transport via proton symport (DSERt2)
   H+ [extracellular space] + D-Serine [extracellular space] <-> H+ [cytosol] + D-Serine [cytosol]
   Genes: WP_004109983.1

17. Ethanesulfonate transport via ABC system (ETHSabc)
   ATP [cytosol] + H2O [cytosol] + Ethanesulfonate [extracellular space] -> ADP [cytosol] + H+ [cytosol] + Phosphate [cytosol] + Ethanesulfonate [cytosol]

18. Folate transport via proton simport (FOLt)
   H+ [extracellular space] + Folate [extracellular space] <-> H+ [cytosol] + Folate [cytosol]

19. L-glutamate transport via ABC system (GLUabc), EC 3.6.3.21
   ATP [cytosol] + H2O [cytosol] + L-Glutamate [extracellular space] -> ADP [cytosol] + L-Glutamate [cytosol] + H+ [cytosol] + Phosphate [cytosol]
   Genes: WP_012914377.1 and WP_033888515.1

20. Sn-Glycerol 3-phosphate transport via ABC system (GLYC3Pabc), EC 3.6.3.20
   ATP [cytosol] + H2O [cytosol] + Glycerol 3-phosphate [extracellular space] -> ADP [cytosol] + Glycerol 3-phosphate [cytosol] + H+ [cytosol] + Phosphate [cytosol]
   Genes: WP_004108195.1 and WP_012914542.1 and WP_012914543.1

21. Glycogen transport in (GLYCOGENt)
   Glycogen [extracellular space] -> Glycogen [cytosol]

22. H2CO3TP
   Carbonic acid [extracellular space] <-> Carbonic acid [cytosol]

23. Hexadecanoate transport via proton symport (HDCAt2pp)
   H+ [periplasm] + Hexadecanoate (n-C16:0) [periplasm] -> H+ [cytosol] + Hexadecanoate (n-C16:0) [cytosol]

24. L-histidine transport via ABC system (HISabc), EC 3.6.3.21
   ATP [cytosol] + H2O [cytosol] + L-Histidine [extracellular space] -> ADP [cytosol] + H+ [cytosol] + L-Histidine [cytosol] + Phosphate [cytosol]

25. Indoleacetaldehyde transport  extracellular (ID3ACALDt)
   Indole 3 acetaldehyde [cytosol] <-> Indole 3 acetaldehyde [extracellular space]

26. L isoleucine reversible transport via proton symport (ILEt2r)
   H+ [extracellular space] + L-Isoleucine [extracellular space] <-> H+ [cytosol] + L-Isoleucine [cytosol]
   Genes: WP_004109799.1

27. Inosine transport in via proton symport (INSt2)
   H+ [extracellular space] + Inosine [extracellular space] -> H+ [cytosol] + Inosine [cytosol]

28. Inositol transport in via proton symport (INSTt2)
   H+ [extracellular space] + Myo-Inositol [extracellular space] <-> H+ [cytosol] + Myo-Inositol [cytosol]

29. L leucine reversible transport via proton symport (LEUt2r)
   H+ [extracellular space] + L-Leucine [extracellular space] <-> H+ [cytosol] + L-Leucine [cytosol]
   Genes: WP_004109799.1

30. L LACt3 (L_LACt3)
   L-Lactate [cytosol] + H+ [extracellular space] -> H+ [cytosol] + L-Lactate [extracellular space]

31. Maltose transport via ABC system (MALTabc), EC 3.6.3.19
   ATP [cytosol] + H2O [cytosol] + Maltose [extracellular space] -> ADP [cytosol] + H+ [cytosol] + Maltose [cytosol] + Phosphate [cytosol]
   Genes: WP_004104797.1 and WP_004108134.1 and WP_012914530.1

32. Maltotriose transport via ABC system (MALTTRabc), EC 3.6.3
   ATP [cytosol] + H2O [cytosol] + Maltotriose [extracellular space] -> ADP [cytosol] + H+ [cytosol] + Maltotriose [cytosol] + Phosphate [cytosol]

33. MAN1P transport inout via proton symport (MAN1Pt6)
   H+ [extracellular space] + D-Mannose 1-phosphate [extracellular space] <-> H+ [cytosol] + D-Mannose 1-phosphate [cytosol]

34. MAN6P transport inout via proton symport (MAN6Pt6)
   H+ [extracellular space] + D-Mannose 6-phosphate [extracellular space] <-> H+ [cytosol] + D-Mannose 6-phosphate [cytosol]

35. Magnesium transport in/out via permease (no H+) (MGt5)
   Magnesium [extracellular space] -> Magnesium [cytosol]

36. Manganese transport via ABC system (MNabc), EC 3.6.3.35
   ATP [cytosol] + H2O [cytosol] + Mn2+ [extracellular space] -> ADP [cytosol] + H+ [cytosol] + Mn2+ [cytosol] + Phosphate [cytosol]

37. Sodium proton antiporter (H:NA is 2) (NAt3_2)
   Sodium [cytosol] + 2 H+ [extracellular space] -> 2 H+ [cytosol] + Sodium [extracellular space]
   Genes: WP_012914019.1 or WP_012914237.1

38. Nitrate transport in via proton symport (NO3t2)
   H+ [extracellular space] + Nitrate [extracellular space] -> H+ [cytosol] + Nitrate [cytosol]

39. Nitrate transport in via nitrite antiport (NO3t7)
   Nitrite [cytosol] + Nitrate [extracellular space] -> Nitrate [cytosol] + Nitrite [extracellular space]

40. O-antigen unit (O5) translocase (OAO5t3pp)
   H+ [periplasm] + Undecaprenyl diphosphate galactose-rhamnose-mannose-abequose-acetyl [cytosol] -> H+ [cytosol] + Undecaprenyl diphosphate galactose-rhamnose-mannose-abequose-acetyl [periplasm]

41. O-antigen unit (O5) translocase (OAO5t3ex)
   Undecaprenyl diphosphate galactose-rhamnose-mannose-abequose-acetyl [periplasm] -> Undecaprenyl diphosphate galactose-rhamnose-mannose-abequose-acetyl [extracellular space]

42. Octadecanoate transport via proton symport (OCDCAt2pp)
   H+ [periplasm] + Octadecanoate (n-C18:0) [periplasm] -> H+ [cytosol] + Octadecanoate (n-C18:0) [cytosol]

43. Octadecenoate transport via proton symport (OCDCEAt2pp)
   H+ [periplasm] + Octadecenoate (n-C18:1) [periplasm] -> H+ [cytosol] + Octadecenoate (n-C18:1) [cytosol]

44. Phosphate transport via ABC system (PIabc), EC 3.6.3.27
   ATP [cytosol] + H2O [cytosol] + Phosphate [extracellular space] -> ADP [cytosol] + H+ [cytosol] + 2 Phosphate [cytosol]
   Genes: WP_004109757.1

45. O Phospho L serine transport in via proton symport (PSER_Lt6)
   H+ [extracellular space] + O-Phospho-L-serine [extracellular space] <-> H+ [cytosol] + O-Phospho-L-serine [cytosol]

46. Riboflavin transport in via proton symport (RIBFLVt2)
   H+ [extracellular space] + Riboflavin [extracellular space] -> H+ [cytosol] + Riboflavin [cytosol]
   Genes: WP_004574293.1

47. Nicotinamide riboside transport into periplasm (RNAMtex)
   N Ribosylnicotinamide C11H15N2O5 [extracellular space] -> N Ribosylnicotinamide C11H15N2O5 [periplasm]

48. Nicotinamide riboside transport (RNAMtpp)
   N Ribosylnicotinamide C11H15N2O5 [periplasm] -> N Ribosylnicotinamide C11H15N2O5 [cytosol]

49. L serine reversible transport via proton symport (SERt2r)
   H+ [extracellular space] + L-Serine [extracellular space] <-> H+ [cytosol] + L-Serine [cytosol]
   Genes: WP_004109983.1

50. Sulfate transport via ABC system (SULabc), EC 3.6.3.25
   ATP [cytosol] + H2O [cytosol] + Sulfate [extracellular space] -> ADP [cytosol] + H+ [cytosol] + Phosphate [cytosol] + Sulfate [cytosol]

51. Tetradecanoate transport via proton symport (TTDCAt2pp)
   H+ [periplasm] + Tetradecanoate (n-C14:0) [periplasm] -> H+ [cytosol] + Tetradecanoate (n-C14:0) [cytosol]

52. Uracil transport in via proton symport (URAt2)
   H+ [extracellular space] + Uracil [extracellular space] -> H+ [cytosol] + Uracil [cytosol]
   Genes: WP_004119362.1

53. L valine reversible transport via proton symport (VALt2r)
   H+ [extracellular space] + L-Valine [extracellular space] <-> H+ [cytosol] + L-Valine [cytosol]
   Genes: WP_004109799.1

54. Copper transport via ABC system (Cuabc), EC 3.6.3.4
   ATP [cytosol] + H2O [cytosol] + Cu2+ [extracellular space] -> ADP [cytosol] + Cu2+ [cytosol] + H+ [cytosol] + Phosphate [cytosol]

55. Copper export via ATPase (Cut1), EC 3.6.3.4
   ATP [cytosol] + Cu2+ [cytosol] + H2O [cytosol] -> ADP [cytosol] + H+ [cytosol] + Phosphate [cytosol] + Cu2+ [extracellular space]
   Genes: WP_012913680.1 or WP_012914073.1

56. D-ribose transport via ABC system (RIBabc), EC 3.6.3.17
   ATP [cytosol] + H2O [cytosol] + D-Ribose [extracellular space] -> ADP [cytosol] + H+ [cytosol] + Phosphate [cytosol] + D-Ribose [cytosol]
   Genes: WP_004108041.1 and WP_004109421.1 and WP_004109423.1 and WP_012914558.1

57. D ribose transport out via ABC system (RIBabc1)
   ATP [cytosol] + H2O [cytosol] + D-Ribose [cytosol] -> ADP [cytosol] + H+ [cytosol] + Phosphate [cytosol] + D-Ribose [extracellular space]
   Genes: WP_004108041.1 and WP_004109421.1 and WP_004109423.1 and WP_012914558.1

58. Zinc transport out via antiport (ZN2t4)
   Zinc [cytosol] + H+ [extracellular space] + Potassium [extracellular space] -> H+ [cytosol] + Potassium [cytosol] + Zinc [extracellular space]
   Genes: WP_012914097.1

59. Zinc transport via ABC system (ZNabc), EC 3.6.3.5
   ATP [cytosol] + H2O [cytosol] + Zinc [extracellular space] -> ADP [cytosol] + H+ [cytosol] + Phosphate [cytosol] + Zinc [cytosol]

Genes: WP_041160604.1, WP_012914563.1, WP_012913680.1, WP_012914097.1, WP_012914059.1, WP_012914060.1, WP_041160522.1, WP_012913837.1, WP_012914073.1, WP_004109983.1, WP_012914377.1, WP_033888515.1, WP_004108195.1, WP_012914542.1, WP_012914543.1, WP_004109799.1, WP_004104797.1, WP_004108134.1, WP_012914530.1, WP_012914019.1, WP_012914237.1, WP_004109757.1, WP_004108041.1, WP_004109421.1, WP_004109423.1, WP_012914558.1, WP_004574293.1, WP_004119362.1